# De Novo Triacylglycerol Biosynthesis TG(i-21:0/8:0/20:0) (PW166292)

Organism: Bos taurus
Category: Metabolic
Propagated by homology from PW041969

## Description
A triglyceride (TG, triacylglycerol, TAG, or triacylglyceride) is an ester derived from glycerol and three fatty acids. Triglycerides are the main constituents of body fat in humans and other animals, as well as vegetable fat. They are also present in the blood to enable the bidirectional transference of adipose fat and blood glucose from the liver, and are a major component of human skin oils. (Wikipedia) De novo biosynthesis of triglycerides is also known as the phosphatidic acid pathway, and it is mainly associated with the liver and adipose tissue. All membrane-localized enzymes are coloured dark green in the image. First, dihydroxyacetone phosphate (or glycerone phosphate) from glycolysis is used by the cytosolic enzyme glycerol-3-phosphate dehydrogenase [NAD(+)] to synthesize sn-glycerol 3-phosphate. Second, the mitochondrial outer membrane enzyme glycerol-3-phosphate acyltransferase esterifies an acyl-group to the sn-1 position of sn-glycerol 3-phosphate to form 1-acyl-sn-glycerol 3-phosphate (lysophosphatidic acid or LPA). The next three steps are localized to the endoplasmic reticulum membrane. The enzyme 1-acyl-sn-glycerol-3-phosphate acyltransferase converts LPA into phosphatidic acid (1,2-diacyl-sn-glycerol 3-phosphate) by esterifying an acyl-group to the sn-2 position of the glycerol backbone. Next, magnesium-dependent phosphatidate phosphatase catalyzes the conversion of phosphatidic acid into diacylglycerol. Last, the enzyme diacylglycerol O-acyltransferase synthesizes triacylglycerol from diacylglycerol and a fatty acyl-CoA.

## Reactions among these elements
1. Dihydroxyacetone phosphate + NADH => Glycerol 3-phosphate + NAD; catalysed by Glycerol-3-phosphate dehydrogenase [NAD(+)], cytoplasmic (GPD1)
2. Isoheneicosanoyl-CoA + Glycerol 3-phosphate => Coenzyme A + LysoPA(i-21:0/0:0); catalysed by Glycerol-3-phosphate acyltransferase (GNPAT)
3. LysoPA(i-21:0/0:0) + Octanoyl-CoA => Coenzyme A + PA(i-21:0/8:0); catalysed by 1-Acyl-sn-glycerol-3-phosphate acyltransferase
4. PA(i-21:0/8:0) + Water => DG(i-21:0/8:0/0:0) + Phosphate; catalysed by Phosphatidate phosphatase
5. DG(i-21:0/8:0/0:0) + Eicosanoyl-CoA => TG(i-21:0/8:0/20:0) + Coenzyme A; catalysed by Diacylglycerol O-acyltransferase

## Proteins
Glycerol-3-phosphate dehydrogenase [NAD(+)], cytoplasmic (GPD1, Q5EA88)

## Metabolites
Coenzyme A; DG(i-21:0/8:0/0:0); Dihydroxyacetone phosphate; Eicosanoyl-CoA; Glycerol 3-phosphate; Hydrogen Ion; Isoheneicosanoyl-CoA; LysoPA(i-21:0/0:0); NAD; NADH; Octanoyl-CoA; PA(i-21:0/8:0); Phosphate; TG(i-21:0/8:0/20:0); Water